One subsystem of Path2Models BMID000000141897, a genome-scale metabolic model of Halogeometricum borinquense (strain ATCC 700274 / DSM 11551 / JCM 10706 / PR3): 22 reactions and 36 genes.
The model assigns no subsystems; reactions are grouped by the KEGG pathway of their KEGG reaction, so a group may be only a fragment of its pathway. Arrows are two-way because the pipeline did not curate directions.

- H(+) + crotonoyl-CoA(4-) + FADH2 <-> H(+) + butanoyl-CoA + FAD in the intracellular. Butanoyl-CoA:oxygen 2-oxidoreductase (EC 1.3.3.6, 1.3.8.1, 1.3.8.7, 1.3.99.-, 1.3.99.2, 1.3.99.3), encoded by HBOR_RS18755 [Hbor_37130].
- CoA + 3-oxohexanoyl-CoA <-> acetyl-CoA(4-) + butanoyl-CoA in the intracellular. butanoyl-CoA:acetyl-CoA C-butanoyltransferase (EC 2.3.1.155, 2.3.1.16, 2.3.1.9), encoded by HBOR_RS10650 [Hbor_22070] or HBOR_RS11510 [Hbor_23830] or HBOR_RS16150 [Hbor_33580] or HBOR_RS02475 [Hbor_05140].
- CoA + 3-oxooctanoyl-CoA <-> acetyl-CoA(4-) + hexanoyl-CoA in the intracellular. Hexanoyl-CoA:acetyl-CoA C-acyltransferase (EC 2.3.1.155, 2.3.1.16, 2.3.1.9), encoded by HBOR_RS02475 [Hbor_05140].
- CoA + 3-oxodecanoyl-CoA <-> acetyl-CoA(4-) + octanoyl-CoA(4-) in the intracellular. Octanoyl-CoA:acetyl-CoA C-acyltransferase (EC 2.3.1.155, 2.3.1.16, 2.3.1.9), encoded by HBOR_RS02475 [Hbor_05140].
- CoA + 3-oxolauroyl-CoA <-> acetyl-CoA(4-) + decanoyl-CoA in the intracellular. Decanoyl-CoA:acetyl-CoA C-acyltransferase (EC 2.3.1.155, 2.3.1.16, 2.3.1.9), encoded by HBOR_RS02475 [Hbor_05140].
- CoA + 3-oxotetradecanoyl-CoA <-> acetyl-CoA(4-) + lauroyl-CoA(4-) in the intracellular. Lauroyl-CoA:acetyl-CoA C-acyltransferase (EC 2.3.1.155, 2.3.1.16, 2.3.1.9), encoded by HBOR_RS02475 [Hbor_05140].
- CoA + 3-oxopalmitoyl-CoA(4-) <-> acetyl-CoA(4-) + myristoyl-CoA(4-) in the intracellular. myristoyl-CoA:acetylCoA C-myristoyltransferase (EC 2.3.1.155, 2.3.1.16, 2.3.1.9), encoded by HBOR_RS02475 [Hbor_05140].
- CoA + acetoacetyl-CoA(4-) <-> 2 acetyl-CoA(4-) in the intracellular. Acetyl-CoA:acetyl-CoA C-acetyltransferase (EC 2.3.1.16, 2.3.1.9), encoded by HBOR_RS10650 [Hbor_22070] or HBOR_RS11510 [Hbor_23830] or HBOR_RS16150 [Hbor_33580].
- H(+) + myristoyl-CoA(4-) + FAD <-> H(+) + FADH2 + trans-tetradec-2-enoyl-CoA in the intracellular. Tetradecanoyl-CoA:(acceptor) 2,3-oxidoreductase (EC 1.3.3.6, 1.3.8.7, 1.3.8.8, 1.3.8.9, 1.3.99.-, 1.3.99.13, 1.3.99.3), encoded by HBOR_RS18755 [Hbor_37130].
- H(+) + lauroyl-CoA(4-) + FAD <-> H(+) + FADH2 + trans-dodec-2-enoyl-CoA(4-) in the intracellular. Lauroyl-CoA:(acceptor) 2,3-oxidoreductase (EC 1.3.3.6, 1.3.8.7, 1.3.8.8, 1.3.99.-, 1.3.99.13, 1.3.99.3), encoded by HBOR_RS18755 [Hbor_37130].
- H(+) + FADH2 + trans-dec-2-enoyl-CoA <-> H(+) + decanoyl-CoA + FAD in the intracellular. Decanoyl-CoA:(acceptor) 2,3-oxidoreductase (EC 1.3.3.6, 1.3.8.7, 1.3.8.8, 1.3.99.-, 1.3.99.13, 1.3.99.3), encoded by HBOR_RS18755 [Hbor_37130].
- H(+) + octanoyl-CoA(4-) + FAD <-> H(+) + FADH2 + trans-oct-2-enoyl-CoA in the intracellular. Octanoyl-CoA:oxygen 2-oxidoreductase (EC 1.3.3.6, 1.3.8.7, 1.3.8.8, 1.3.99.-, 1.3.99.13, 1.3.99.3), encoded by HBOR_RS18755 [Hbor_37130].
- H(+) + FADH2 + trans-hex-2-enoyl-CoA <-> H(+) + hexanoyl-CoA + FAD in the intracellular. Hexanoyl-CoA:(acceptor) 2,3-oxidoreductase (EC 1.3.3.6, 1.3.8.1, 1.3.8.7, 1.3.8.8, 1.3.99.-, 1.3.99.13, 1.3.99.2, 1.3.99.3), encoded by HBOR_RS18755 [Hbor_37130].
- H(+) + CO(2) + crotonoyl-CoA(4-) + FADH2 <-> 2 H(+) + glutaryl-CoA(5-) + FAD in the intracellular. Glutaryl-CoA:(acceptor) 2,3-oxidoreductase (decarboxylating) (EC 1.3.8.6, 1.3.99.7), encoded by HBOR_RS17005 [Hbor_35370].
- H(+) + palmitoyl-CoA + FAD <-> H(+) + FADH2 + (E)-hexadec-2-enoyl-CoA in the intracellular. Palmitoyl-CoA:oxygen 2-oxidoreductase (EC 1.3.3.6, 1.3.8.7, 1.3.8.8, 1.3.8.9, 1.3.99.-, 1.3.99.13, 1.3.99.3), encoded by HBOR_RS18755 [Hbor_37130].
- diphosphate(3-) + AMP + palmitoyl-CoA <-> palmitate + CoA + ATP in the intracellular. Palmitate:CoA ligase (AMP-forming) (EC 6.2.1.12, 6.2.1.3), encoded by HBOR_RS02485 [Hbor_05160] or HBOR_RS18785 [Hbor_37190] or MetaCyc_GCNS_3906_MONOMER or MetaCyc_GCNS_3015_MONOMER or MetaCyc_GCNS_3214_MONOMER or MetaCyc_GCNS_1478_MONOMER or MetaCyc_GCNS_1637_MONOMER or MetaCyc_GCNS_1863_MONOMER or MetaCyc_GCNS_1994_MONOMER or MetaCyc_GCNS_2126_MONOMER or MetaCyc_GCNS_2323_MONOMER.
- H2O + crotonoyl-CoA(4-) <-> (S)-3-hydroxybutanoyl-CoA(4-) in the intracellular. (S)-3-Hydroxybutanoyl-CoA hydro-lyase (EC 4.2.1.-, 4.2.1.116, 4.2.1.17, 4.2.1.55), encoded by HBOR_RS06250 [Hbor_12940] or MetaCyc_GCNS_3813_MONOMER or MetaCyc_GCNS_3618_MONOMER or MetaCyc_GCNS_487_MONOMER.
- H(+) + NADH(2-) + acetoacetyl-CoA(4-) <-> (S)-3-hydroxybutanoyl-CoA(4-) + NAD(+) in the intracellular. (S)-3-Hydroxybutanoyl-CoA:NAD+ oxidoreductase (EC 1.1.1.157, 1.1.1.211, 1.1.1.35), encoded by HBOR_RS08650 [Hbor_17950] or HBOR_RS18430 [Hbor_36430] or HBOR_RS06250 [Hbor_12940].
- H(+) + NADH(2-) + aldehyde <-> NAD(+) + a primary alcohol in the intracellular. primary_alcohol:NAD+ oxidoreductase (EC 1.1.1.1, 1.1.1.71), encoded by HBOR_RS17065 [Hbor_35490] or HBOR_RS18805 [Hbor_37240] or HBOR_RS17350 [Hbor_38140].
- H2O + aldehyde + NAD(+) <-> 2 H(+) + NADH(2-) + fatty acid anion in the intracellular. Aldehyde:NAD+ oxidoreductase (EC 1.2.1.3, 1.2.1.5), encoded by HBOR_RS09905 [Hbor_20540] or HBOR_RS18380 [Hbor_36330] or HBOR_RS17430 [Hbor_38310] or MetaCyc_GCNS_3611_MONOMER or MetaCyc_GCNS_3529_MONOMER or MetaCyc_GCNS_3549_MONOMER or MetaCyc_GCNS_956_MONOMER or MetaCyc_GCNS_2053_MONOMER.
- H2O + aldehyde + an oxidized electron acceptor <-> H(+) + AH2 + fatty acid anion in the intracellular. aldehyde:acceptor oxidoreductase (EC 1.2.99.3, 1.2.99.6, 1.2.99.7), encoded by MetaCyc_GCNS_3626_MONOMER or MetaCyc_GCNS_3820_MONOMER.
- H2O + trans-dec-2-enoyl-CoA <-> (S)-3-hydroxydecanoyl-CoA in the intracellular. (S)-Hydroxydecanoyl-CoA hydro-lyase (EC 4.2.1.17, 4.2.1.74), encoded by MetaCyc_GCNS_3813_MONOMER or MetaCyc_GCNS_3618_MONOMER or MetaCyc_GCNS_487_MONOMER.

Subsystem: Fatty acid degradation